Cardiolipin Biosynthesis CL(i-12:0/i-17:0/a-17:0/i-19:0) (SMP0052745, PW053653)

Organism: Homo sapiens
Category: Disease

Summary:
Cardiolipin (CL) is an important component of the inner mitochondrial membrane where it constitutes about 20% of the total lipid composition. It is essential for the optimal function of numerous enzymes that are involved in mitochondrial energy metabolism. (Wikipedia) Cardiolipin biosynthesis occurs mainly in the mitochondria, but there also exists an alternative synthesis route for CDP-diacylglycerol that takes place in the endoplasmic reticulum. This second route may supplement this pathway. All membrane-localized enzymes are coloured dark green in the image. First, dihydroxyacetone phosphate (or glycerone phosphate) from glycolysis is used by the cytosolic enzyme glycerol-3-phosphate dehydrogenase [NAD(+)] to synthesize sn-glycerol 3-phosphate. Second, the mitochondrial outer membrane enzyme glycerol-3-phosphate acyltransferase esterifies an acyl-group to the sn-1 position of sn-glycerol 3-phosphate to form 1-acyl-sn-glycerol 3-phosphate (lysophosphatidic acid or LPA). Third, the enzyme 1-acyl-sn-glycerol-3-phosphate acyltransferase converts LPA into phosphatidic acid (PA or 1,2-diacyl-sn-glycerol 3-phosphate) by esterifying an acyl-group to the sn-2 position of the glycerol backbone. PA is then transferred to the inner mitochondrial membrane to continue cardiolipin synthesis. Fourth, magnesium-dependent phosphatidate cytidylyltransferase catalyzes the conversion of PA into CDP-diacylglycerol. Fifth, CDP-diacylglycerol--glycerol-3-phosphate 3-phosphatidyltransferase synthesizes phosphatidylglycerophosphate (PGP). Sixth, phosphatidylglycerophosphatase and protein-tyrosine phosphatase dephosphorylates PGP to form phosphatidylglycerol (PG). Last, cardiolipin synthase catalyzes the synthesis of cardiolipin by transferring a phosphatidyl group from a second CDP-diacylglycerol to PG. It requires a divalent metal cation cofactor. Newly synthesized cardiolipins undergo remodeling, a process carried out by the enzyme tafazzin. A mutated tafazzin gene disrupts this post-synthetic remodeling and causes Barth syndrome (BTHS), an X-linked human disease (PMID: 16973164). BTHS patients seem to lack acyl specificity and consequently, many potential cardiolipin species can exist (PMID: 16226238).

Proteins:
Phosphatidate cytidylyltransferase 2 (CDS2, O95674); Cardiolipin synthase (CRLS1, Q9UJA2); CDP-diacylglycerol--glycerol-3-phosphate 3-phosphatidyltransferase, mitochondrial (PGS1, Q32NB8); Glycerol-3-phosphate acyltransferase 1, mitochondrial (GPAM, Q9HCL2); Glycerol-3-phosphate dehydrogenase [NAD(+)], cytoplasmic (GPD1, P21695); Phosphatidylglycerophosphatase and protein-tyrosine phosphatase 1 (PTPMT1, Q8WUK0); 1-acyl-sn-glycerol-3-phosphate acyltransferase epsilon (AGPAT5, Q9NUQ2)

Metabolites:
CDP-DG(a-17:0/i-19:0); CDP-DG(i-12:0/i-17:0); CL(i-12:0/i-17:0/a-17:0/i-19:0); Coenzyme A; Cytidine monophosphate; Cytidine triphosphate; Dihydroxyacetone phosphate; Glycerol 3-phosphate; Hydrogen Ion; Isododecanoyl-CoA; Isoheptadecanoyl-CoA; LPA(i-12:0/0:0); NAD; NADH; PA(i-12:0/i-17:0); PG(i-12:0/i-17:0); PGP(i-12:0/i-17:0); Phosphate; Pyrophosphate; Water

Steps:
1. NADH + Dihydroxyacetone phosphate + Hydrogen Ion => NAD + Glycerol 3-phosphate; catalysed by Glycerol-3-phosphate dehydrogenase [NAD(+)], cytoplasmic (GPD1)
2. Isododecanoyl-CoA + Glycerol 3-phosphate => Coenzyme A + LPA(i-12:0/0:0); catalysed by Glycerol-3-phosphate acyltransferase 1, mitochondrial (GPAM)
3. LPA(i-12:0/0:0) + Isoheptadecanoyl-CoA => Coenzyme A + PA(i-12:0/i-17:0); catalysed by 1-acyl-sn-glycerol-3-phosphate acyltransferase epsilon (AGPAT5)
4. Cytidine triphosphate + PA(i-12:0/i-17:0) => CDP-DG(i-12:0/i-17:0) + Pyrophosphate; catalysed by Phosphatidate cytidylyltransferase 2 (CDS2); EC 2.7.7.41
5. CDP-DG(i-12:0/i-17:0) + Glycerol 3-phosphate => Cytidine monophosphate + PGP(i-12:0/i-17:0); catalysed by CDP-diacylglycerol--glycerol-3-phosphate 3-phosphatidyltransferase, mitochondrial (PGS1); EC 2.7.8.5
6. PGP(i-12:0/i-17:0) + Water => PG(i-12:0/i-17:0) + Phosphate; catalysed by Phosphatidylglycerophosphatase and protein-tyrosine phosphatase 1 (PTPMT1)
7. CDP-DG(a-17:0/i-19:0) + PG(i-12:0/i-17:0) => Cytidine monophosphate + CL(i-12:0/i-17:0/a-17:0/i-19:0); catalysed by Cardiolipin synthase (CRLS1)

Linked pathways:
Glycolysis via Dihydroxyacetone phosphate

References:
PMID 16678169, PMID 21173190, PMID 22409430, PMID 18238778, PMID 16460752, PMID 24549054, PMID 7772607, PMID 14702039, PMID 17974005